AGORA2 Fusobacterium nucleatum subsp animalis D11: Vitamin B12 metabolism
Organism: Fusobacterium nucleatum subsp animalis D11
30 reactions and 32 genes.

1. Cobinamide adenyltransferase (CBIAT), EC 2.5.1.17
   ATP + Cobinamide + H+ <=> Adenosyl cobinamide + triphosphate(5-)  (cytosol)
   Genes: 556264.3.peg.1295 or 556264.3.peg.1650 or 556264.3.peg.561
   MetaNetX MNXR81868

2. Adenosyl cobinamide kinase (ADOCBIK), EC 2.7.1.156
   Adenosyl cobinamide + ATP => Adenosyl cobinamide phosphate + ADP + H+  (cytosol)
   Genes: 556264.3.peg.899
   MetaNetX MNXR81559

3. Adenosyl cobinamide phosphate guanyltransferase (ACBIPGT), EC 2.7.1.156
   Adenosyl cobinamide phosphate + GTP + H+ => Adenosine-GDP-cobinamide + Diphosphate  (cytosol)
   Genes: 556264.3.899_35.peg
   MetaNetX MNXR356

4. Adenosylcobalamin 5-phosphate synthase (ADOCBLS), EC 3.1.3.73
   Adenosine-GDP-cobinamide + N1-(alpha-D-ribosyl)-5,6-dimethylbenzimidazole => Adenosylcobalamin + GMP + H+  (cytosol)
   Genes: 556264.3.900_37.peg
   MetaNetX MNXR81563

5. cob(I)alamin adenosyltransferase (CBLAT), EC 2.5.1.17
   ATP + Cob(I)alamin + H+ <=> Adenosylcobalamin + triphosphate(5-)  (cytosol)
   Genes: 556264.3.peg.1295 or 556264.3.peg.1650 or 556264.3.peg.561
   MetaNetX MNXR81874

6. Adenosyl cobinamide kinase (GTP) (ADOCBIK2), EC 2.7.1.156
   Adenosyl cobinamide + GTP => Adenosyl cobinamide phosphate + GDP + H+  (cytosol)
   Genes: 556264.3.peg.899
   MetaNetX MNXR85460

7. precorrin-3B C17-methyltransferase (CPC3MT), EC 2.1.1.131
   S-Adenosyl-L-methionine + cobalt-precorrin 3 => S-Adenosyl-L-homocysteine + cobalt-precorrin 4  (cytosol)
   Genes: 556264.3.855_7.peg or 556264.3.856_9.peg
   MetaNetX MNXR68567

8. precorrin-5 C1-methyltransferase (CPC5MT), EC 2.1.1.-
   S-Adenosyl-L-methionine + cobalt-precorrin 5 + H2O => Acetaldehyde + S-Adenosyl-L-homocysteine + cobalt-precorrin 6 + H+  (cytosol)
   Genes: 556264.3.peg.838
   MetaNetX MNXR68569

9. precorrin-6A reductase (CPC6R), EC 1.3.1.54
   cobalt-precorrin 6 + H+ + NADPH => cobalt-dihydro-precorrin 6 + NADP+  (cytosol)
   Genes: 556264.3.857_16.peg
   MetaNetX MNXR82030

10. precorrin-6Y C5,15-methyltransferase (decarboxylating) (CPC6MT), EC 2.1.1.132
   2 S-Adenosyl-L-methionine + cobalt-dihydro-precorrin 6 => 2 S-Adenosyl-L-homocysteine + CO2 + cobalt-precorrin 8 + H+  (cytosol)
   Genes: 556264.3.839_22.peg
   MetaNetX MNXR71639

11. precorrin-8X methylmutase (CPC8MM), EC 5.4.1.2
   cobalt-precorrin 8 <=> Cobyrinate  (cytosol)
   Genes: 556264.3.834_24.peg
   MetaNetX MNXR82041

12. Cob(II)yrinate a,c-diamide synthase (glutamine-hydrolysing) (CYRDAS), EC 6.3.1.-
   2 ATP + Cobyrinate + 2 L-glutamine + H2O => 2 ADP + Cob(II)yrinate a,c diamide + 2 L-glutamate + H+ + Diphosphate  (cytosol)
   Genes: 556264.3.832_28.peg
   MetaNetX MNXR82083

13. cob(II)yrinic acid a,c-diamide reductase (CYRDAR), EC 1.16.8.1
   2 Cob(II)yrinate a,c diamide + NADH => 2 Cob(I)yrinate a,c diamide + H+ + NAD+  (cytosol)
   Genes: 556264.3.peg.832
   MetaNetX MNXR71302

14. cob(I)yrinic acid a,c-diamide adenosyltransferase (CYRDAAT), EC 2.5.1.17
   ATP + Cob(I)yrinate a,c diamide + H+ => Adenosyl cobyrinate diamide + triphosphate(5-)  (cytosol)
   Genes: 556264.3.1178_31.peg or 556264.3.1295_31.peg or 556264.3.1650_29.peg or 556264.3.561_30_31.peg or 556264.3.561_30_31.peg
   MetaNetX MNXR82082

15. adenosylcobyric acid synthase (glutamine-hydrolysing) (ADCYRS), EC 6.3.5.10
   Adenosyl cobyrinate diamide + 4 ATP + 4 L-glutamine + 4 H2O => adenosyl-cobyric acid + 4 ADP + 4 L-glutamate + 4 H+ + 4 phosphate  (cytosol)
   Genes: 556264.3.2264.peg or 556264.3.827.peg
   MetaNetX MNXR81554

16. adenosylcobinamide-phosphate synthase (ADCPS2), EC 6.3.1.10
   adenosyl-cobyric acid + D-1-Aminopropan-2-ol O-phosphate + ATP => Adenosyl cobinamide phosphate + ADP + H+ + phosphate  (cytosol)
   Genes: 556264.3.829_33.peg
   MetaNetX MNXR469

17. Precorrin-5 C1-methyltransferase, step 2 (CPC5MT2)
   S-Adenosyl-L-methionine + Cobalt-precorrin-5b => S-Adenosyl-L-homocysteine + cobalt-precorrin 6  (cytosol)
   Genes: 556264.3.838_14.peg
   MetaNetX MNXR71638

18. precorrin-3B C17-methyltransferase (PC17M), EC 2.1.1.131
   S-Adenosyl-L-methionine + Precorrin 3B => S-Adenosyl-L-homocysteine + 3 H+ + Precorrin 4  (cytosol)
   Genes: 556264.3.855_7.peg or 556264.3.856_9.peg
   MetaNetX MNXR4114

19. precorrin-4 C11-methyltransferase (PC11M), EC 2.1.1.133
   S-Adenosyl-L-methionine + Precorrin 4 => S-Adenosyl-L-homocysteine + H+ + Precorrin 5  (cytosol)
   Genes: 556264.3.848.peg
   MetaNetX MNXR4113

20. precorrin-6A reductase (PC6AR), EC 1.3.1.54
   H+ + NADPH + Precorrin 6A => NADP+ + Precorrin 6B  (cytosol)
   Genes: 556264.3.857_16.peg
   MetaNetX MNXR83575

21. precorrin-6Y C5,15-methyltransferase (decarboxylating) (PC6YM), EC 2.1.1.132
   2 S-Adenosyl-L-methionine + Precorrin 6B => 2 S-Adenosyl-L-homocysteine + CO2 + 2 H+ + Precorrin 8  (cytosol)
   Genes: 556264.3.841_17.peg
   MetaNetX MNXR82040

22. precorrin-8X methylmutase (PC8XM), EC 5.4.1.2
   H+ + Precorrin 8 => Hydrogenobyrinate  (cytosol)
   Genes: 556264.3.834_24.peg
   MetaNetX MNXR83577

23. Hydrogenobyrinate  <=> Hydrogenobyrinate a,c diamide (R05224), EC 6.3.5.9, 6.3.5.11
   2 ATP + 2 L-glutamine + H2O + Hydrogenobyrinate => 2 ADP + 2 L-glutamate + H+ + Hydrogenobyrinate a,c diamide + Diphosphate  (cytosol)
   Genes: 556264.3.832_28.peg
   MetaNetX MNXR69835

24. alpha-ribazole 5-phosphate phosphatase (RZ5PP), EC 3.1.3.-
   N1-(5-Phospho-alpha-D-ribosyl)-5,6-dimethylbenzimidazole + H2O => phosphate + N1-(alpha-D-ribosyl)-5,6-dimethylbenzimidazole  (cytosol)
   Genes: 556264.3.peg.901
   MetaNetX MNXR4671

25. threonine-phosphate decarboxylase (THRPD), EC 4.1.1.81
   H+ + L-Threonine O-3-phosphate => D-1-Aminopropan-2-ol O-phosphate + CO2  (cytosol)
   Genes: 556264.3.831.peg
   MetaNetX MNXR5061

26. uroporphyrinogen methyltransferase (UPP3MT), EC 2.1.1.107
   2 S-Adenosyl-L-methionine + Uroporphyrinogen III => 2 S-Adenosyl-L-homocysteine + dihydrosirohydrochlorin + H+  (cytosol)
   Genes: 556264.3.peg.50
   MetaNetX MNXR5286

27. precorrin-2 C20-methyltransferase (PC20M), EC 2.1.1.130
   S-Adenosyl-L-methionine + dihydrosirohydrochlorin => S-Adenosyl-L-homocysteine + H+ + Precorrin 3 A  (cytosol)
   Genes: 556264.3.845.peg
   MetaNetX MNXR4115

28. sirohydrochlorin dehydrogenase (NAD) (SHCHD2), EC 1.3.1.76, 2.1.1.107
   dihydrosirohydrochlorin + NAD+ => H+ + NADH + sirohydrochlorin  (cytosol)
   Genes: 556264.3.363_1.peg or 556264.3.50_2.peg
   MetaNetX MNXR69898

29. sirohydrochlorin cobaltochelatase, irreversible (SHCHCC2), EC 4.99.1.3
   Co2+ + sirohydrochlorin => cobalt-precorrin 2 + H+  (cytosol)
   Genes: 556264.3.1349_3.peg
   MetaNetX MNXR85382

30. sirohydrochlorin ferrochelatase (SHCHF), EC 2.1.1.107, 1.3.1.76, 4.99.1.4
   Fe2+ + sirohydrochlorin => 3 H+ + Siroheme  (cytosol)
   Genes: 556264.3.peg.363
   MetaNetX MNXR69900

Genes: 556264.3.899_35.peg, 556264.3.829_33.peg, 556264.3.2264.peg, 556264.3.827.peg, 556264.3.peg.899, 556264.3.900_37.peg, 556264.3.peg.1295, 556264.3.peg.1650, 556264.3.peg.561, 556264.3.855_7.peg, 556264.3.856_9.peg, 556264.3.peg.838, 556264.3.838_14.peg, 556264.3.839_22.peg, 556264.3.857_16.peg, 556264.3.834_24.peg, 556264.3.1178_31.peg, 556264.3.1295_31.peg, 556264.3.1650_29.peg, 556264.3.561_30_31.peg, 556264.3.peg.832, 556264.3.832_28.peg, 556264.3.848.peg, 556264.3.845.peg, 556264.3.841_17.peg, 556264.3.peg.901, 556264.3.1349_3.peg, 556264.3.363_1.peg, 556264.3.50_2.peg, 556264.3.peg.363, 556264.3.831.peg, 556264.3.peg.50